One subsystem of blankName (saracardoso/Metabolic_Models), a genome-scale metabolic model of Homo sapiens: 10 reactions and 3 genes.

- 4-hydroxyphenylpyruvate + H+ + NADH => NAD+ + 4-hydroxyphenyllactate in the mitochondria. 3- (4-Hydroxyphenyl-)Lactate Formation, no gene assigned. PMID 11583838, 12232327.
- 4-hydroxyphenyllactate => H2O + 4-coumarate in the mitochondria. 4-Hydroxycinnamate Formation, no gene assigned. PMID 11583838, 12232327. Closed in the default model.
- ATP + CoA + 4-coumarate => AMP + PPi + 4-coumaroyl-CoA in the mitochondria. P-Coumaroyl Coenzyme A Formation (EC 6.2.1.12), no gene assigned. PMID 11583838, 12232327. Closed in the default model.
- CoA + H2O + NAD+ + 4-coumaroyl-CoA => acetyl-CoA + H+ + NADH + 4-hydroxybenzoyl-CoA in the mitochondria. 4-Hydroxybenzoyl Coenzyme A Formation, no gene assigned. PMID 11583838, 12232327. Closed in the default model.
- H2O + 4-hydroxybenzoyl-CoA => 4-hydroxybenzoate + CoA + H+ in the mitochondria. 4-Hydroxybenzoate Formation, no gene assigned. PMID 11583838, 12232327. Closed in the default model.
- 3-decaprenyl-4-hydroxybenzoate + H+ + NADH + O2 => 3,4-dihydroxy-5-all-trans-decaprenylbenzoate + H2O + NAD+ in the mitochondria. Hydroxylation of 3-Decaprenyl-4-Hydroxybenzoate (NADH), no gene assigned. PMID 11051212.
- 2-methoxy-6-(all-trans-decaprenyl)phenol + O2 => H2O + 2-Decaprenyl-6-Methoxy-1,4-Benzoquinone in the mitochondria. Ubiquinone Biosynthesis Monooxgenase Coq6, encoded by COQ6. PMID 11051212, 1965190, 7380842.
- SAM + 2-Decaprenyl-6-Methoxy-1,4-Benzoquinone => H+ + SAH + 2-Decaprenyl-6-Methoxy-3-Methyl-1,4-Benzoquinone in the mitochondria. Ubiquinone Biosynthesis Methyltransferase Coq5, no gene assigned. PMID 10777520, 1965190, 7380842.
- H+ + NADPH + O2 + 2-Decaprenyl-6-Methoxy-3-Methyl-1,4-Benzoquinone => H2O + NADP+ + 2-Decaprenyl-5-Hydroxy-6-Methoxy-3-Methyl-1,4-Benzoquinone in the mitochondria. Ubiquinone Biosynthesis Coq7 (EC 3.1.1.1), encoded by COQ7. PMID 11051212, 1965190, 7380842.
- SAM + 2-Decaprenyl-5-Hydroxy-6-Methoxy-3-Methyl-1,4-Benzoquinone => H+ + SAH + ubiquinone in the mitochondria. Methyltransferase Coq3, encoded by COQ3. PMID 10777520, 11051212, 1965190, 7380842.

Subsystem: Ubiquinone synthesis